# Cardiolipin Biosynthesis CL(i-14:0/i-15:0/i-19:0/21:0) (PW599354)

Organism: Bos taurus
Category: Metabolic
Propagated by homology from PW450458

## Description
Cardiolipin (CL) is an important component of the inner mitochondrial membrane where it constitutes about 20% of the total lipid composition. It is essential for the optimal function of numerous enzymes that are involved in mitochondrial energy metabolism (Wikipedia). Cardiolipin biosynthesis occurs mainly in the mitochondria, but there also exists an alternative synthesis route for CDP-diacylglycerol that takes place in the endoplasmic reticulum. This second route may supplement this pathway. All membrane-localized enzymes are coloured dark green in the image. First, dihydroxyacetone phosphate (or glycerone phosphate) from glycolysis is used by the cytosolic enzyme glycerol-3-phosphate dehydrogenase [NAD(+)] to synthesize sn-glycerol 3-phosphate. Second, the mitochondrial outer membrane enzyme glycerol-3-phosphate acyltransferase esterifies an acyl-group to the sn-1 position of sn-glycerol 3-phosphate to form 1-acyl-sn-glycerol 3-phosphate (lysophosphatidic acid or LPA). Third, the enzyme 1-acyl-sn-glycerol-3-phosphate acyltransferase converts LPA into phosphatidic acid (PA or 1,2-diacyl-sn-glycerol 3-phosphate) by esterifying an acyl-group to the sn-2 position of the glycerol backbone. PA is then transferred to the inner mitochondrial membrane to continue cardiolipin synthesis. Fourth, magnesium-dependent phosphatidate cytidylyltransferase catalyzes the conversion of PA into CDP-diacylglycerol. Fifth, CDP-diacylglycerol--glycerol-3-phosphate 3-phosphatidyltransferase synthesizes phosphatidylglycerophosphate (PGP). Sixth, phosphatidylglycerophosphatase and protein-tyrosine phosphatase dephosphorylates PGP to form phosphatidylglycerol (PG). Last, cardiolipin synthase catalyzes the synthesis of cardiolipin by transferring a phosphatidyl group from a second CDP-diacylglycerol to PG. It requires a divalent metal cation cofactor.

## Reactions among these elements
1. Dihydroxyacetone phosphate + NADH => Glycerol 3-phosphate + NAD; catalyst: Glycerol-3-phosphate dehydrogenase [NAD(+)], cytoplasmic (GPD1)
2. Isotetradecanoyl-CoA + Glycerol 3-phosphate => Coenzyme A + LysoPA(i-14:0/0:0); catalyst: Glycerol-3-phosphate acyltransferase
3. LysoPA(i-14:0/0:0) + Isopentadecanoyl-CoA => PA(i-14:0/i-15:0) + Coenzyme A; catalyst: 1-Acyl-sn-glycerol-3-phosphate acyltransferase epsilon
4. Cytidine triphosphate + PA(i-14:0/i-15:0) => Pyrophosphate + CDP-DG(i-14:0/i-15:0); catalyst: Phosphatidate cytidylyltransferase 2
5. CDP-DG(i-14:0/i-15:0) + Glycerol 3-phosphate => PGP(i-14:0/i-15:0) + Cytidine monophosphate; catalyst: CDP-diacylglycerol--glycerol-3-phosphate 3-phosphatidyltransferase, mitochondrial

## Proteins
Glycerol-3-phosphate dehydrogenase [NAD(+)], cytoplasmic (GPD1, Q5EA88); Glycerol-3-phosphate dehydrogenase [NAD(+)], cytoplasmic (GPD1, Q2HJE6); Phosphatidate cytidylyltransferase 2 (CDS2, A0JNC1); CDP-diacylglycerol--glycerol-3-phosphate 3-phosphatidyltransferase, mitochondrial (PGS1, Q2KJ28); Glycerol-3-phosphate acyltransferase; 1-Acyl-sn-glycerol-3-phosphate acyltransferase epsilon; Phosphatidylglycerophosphatase and protein-tyrosine phosphatase 1; Cardiolipin synthase

## Genes in the diagram
GPAM, AGPAT4, PTPMT1, CRLS1

## Metabolites
CDP-DG(i-14:0/i-15:0); Coenzyme A; Cytidine monophosphate; Cytidine triphosphate; Dihydroxyacetone phosphate; Glycerol 3-phosphate; Hydrogen Ion; Isopentadecanoyl-CoA; Isotetradecanoyl-CoA; LysoPA(i-14:0/0:0); NAD; NADH; PA(i-14:0/i-15:0); PG(16:0/16:0); PGP(i-14:0/i-15:0); Phosphate; Pyrophosphate; Water